1958780.3 (emmamglass/ProbioticsAndWomensHealth): Butanoate metabolism
Organism: Clostridium merdae
10 reactions and 12 genes.
The model file names no subsystems; reactions are grouped by the subsystem or pathway that their identifiers have in BiGG, VMH, KEGG or MetaCyc, so a group may be only a fragment of its pathway.
Identifiers like gtl:EP073_02575 are KEGG genes, often of other species, which seem to stand in for this genome's matching genes.

reaction | equation | compartment | EC | gene rule | PMID
rxn02527 | Butanal + NADH + H+ <=> n-Butanol + NAD | cytosol | 1.1.1.- | gtl:EP073_02575 | -
ENZRXN-201-RXN | NADPH + H+ + Butanal <=> NADP + n-Butanol | cytosol | 1.1.1.- | gtl:EP073_02575 | -
Succinate-Semialdehyde:Nadp+ Oxidoreductase (Coa-Acylating) | Succinyl-CoA + NADPH + H+ <=> 4-Oxobutanoate + NADP + CoA | cytosol | 1.2.1.76 | crs:FQB35_12335 | -
butanal dehydrogenase | NAD + CoA + Butanal <=> NADH + H+ + Butyryl-CoA | cytosol | 1.2.1.10, 1.2.1.57, 1.2.1.87 | cpy:Cphy_3925 | -
Butanoyl-Coa:Phosphate Butanoyltransferase | Butyryl-CoA + Phosphate <=> Butanoylphosphate + CoA | cytosol | 2.3.1.19 | ddf:DEFDS_1240 | -
Butanoyl-CoA:acetate CoA-transferase | Acetate + Butyryl-CoA <=> Butyrate + Acetyl-CoA | cytosol | 2.8.3.8 | puf:UFO1_0089 or rin:ACS15_5793 | -
(E)-Glutaconate CoA-transferase | (S)-2-Hydroxyglutarate + Acetyl-CoA <=> 2-Hydroxyglutaryl-CoA + Acetate | cytosol | 2.8.3.12 | fnf:BSQ88_06955 or phar:NCTC13077_00174 | -
RXN-8889 | 4-Hydroxybutanoate + Acetyl-CoA <=> 4-Hydroxybutyryl-CoA + Acetate | cytosol | 2.8.3.- | arf:AR1Y2_2846 or capr:EQM14_06640 | -
Vinylacetyl-CoA delta3-delta2-isomerase | 3-Butenoyl-CoA <=> Crotonyl-CoA | cytosol | 5.3.3.3 | lacy:A4V08_31375 | -
(R)-Malate:NAD+ oxidoreductase (decarboxylating) | D-Malate + NAD <=> NADH + CO2 + Pyruvate | cytosol | 1.1.1.83 | bsun:A4G13_03300 | -

Genes: fnf:BSQ88_06955, phar:NCTC13077_00174, gtl:EP073_02575, ddf:DEFDS_1240, arf:AR1Y2_2846, capr:EQM14_06640, crs:FQB35_12335, cpy:Cphy_3925, puf:UFO1_0089, rin:ACS15_5793, lacy:A4V08_31375, bsun:A4G13_03300